One subsystem of AGORA2 Staphylococcus aureus subsp aureus C427, a genome-scale metabolic model of Staphylococcus aureus subsp aureus C427, version 2.01: 7 reactions and 8 genes.

1. 1-pyrroline-5-carboxylate dehydrogenase, EC 1.5.1.12
   1-Pyrroline-5-carboxylate + 2 H2O + NAD+ → L-glutamate + H+ + NADH  (cytosol)
   Genes: SASG_RS15555

2. Glutamine Synthetase, EC 6.3.1.2
   ATP + L-glutamate + Ammonium → ADP + L-glutamine + H+ + phosphate  (cytosol)
   Genes: 585151.3.1223_18.peg

3. L-Glutamate:NADP+ oxidoreductase (transaminating), EC 1.4.1.13
   2 L-glutamate + NADP+ ⇌ 2-Oxoglutarate + L-glutamine + H+ + NADPH  (cytosol)
   Genes: SASG_RS04875 and SASG_RS04880

4. D-alanine transaminase, EC 2.6.1.21
   2-Oxoglutarate + D-alanine ⇌ D-Glutamate + Pyruvate  (cytosol)
   Genes: SASG_RS11050

5. glutamate racemase, EC 5.1.1.3
   D-Glutamate ⇌ L-glutamate  (cytosol)
   Genes: 585151.3.690.peg

6. glutamate synthase (NADH2), EC 1.4.1.13
   2-Oxoglutarate + L-glutamine + H+ + NADH → 2 L-glutamate + NAD+  (cytosol)
   Genes: 585151.3.86_1.peg or 585151.3.87_2.peg

7. 1-pyrroline-5-carboxylate dehydrogenase, EC 1.5.1.12
   L-Glutamate 5-semialdehyde + H2O + NAD+ → L-glutamate + 2 H+ + NADH  (cytosol)
   Genes: SASG_RS15555

Genes: SASG_RS11050, 585151.3.1223_18.peg, SASG_RS04875, SASG_RS04880, 585151.3.690.peg, 585151.3.86_1.peg, 585151.3.87_2.peg, SASG_RS15555

Subsystem: Glutamate metabolism